AGORA2 Staphylococcus aureus NN54: Pyruvate metabolism
Organism: Staphylococcus aureus NN54
22 reactions and 26 genes.

- Aminoacetaldehyde + H2O + NAD+ <-> Glycine + 2 H+ + NADH in the cytosol. aldehyde dehydrogenase (aminoacetaldehyde, nad[c]) (EC 1.2.1.3), encoded by NN54_RS11415 or NN54_RS05615.
- (R)-Acetoin + NAD+ -> Diacetyl + H+ + NADH in the cytosol. acetoin dehydrogenase (EC 1.1.1.5), encoded by NN54_RS01380.
- CO2 + NADH + Succinyl-CoA -> 2-Oxoglutarate + CoA + NAD+ in the cytosol. 2-Oxogluterate synthase (EC 1.2.4.2, 1.8.1.4, 2.3.1.61), encoded by NN54_RS03130 or NN54_RS03125.
- D-Glyceraldehyde + H+ + NADH <-> Glycerol + NAD+ in the cytosol. alcohol dehydrogenase (glycerol) (EC 1.1.1.1), encoded by NN54_RS01270 or NN54_RS10270.
- glycerone + Phosphoenolpyruvate -> Dihydroxyacetone phosphate + Pyruvate in the cytosol. Dihydroxyacetone phosphotransferase (EC 2.7.1.121), encoded by NN54_RS08055 or NN54_RS08055 or NN54_RS08060 or NN54_RS08065.
- D-lactate + NAD+ <-> H+ + NADH + Pyruvate in the cytosol. D-Lactate Dehydrogenase (EC 1.1.1.28), encoded by NN54_RS08290 or NN54_RS08480.
- CoA + Pyruvate -> Acetyl-CoA + Formate in the cytosol. pyruvate formate lyase (EC 2.3.1.54), encoded by NN54_RS00875 or NN54_RS00870.
- Acetaldehyde + CoA + NAD+ <-> Acetyl-CoA + H+ + NADH in the cytosol. acetaldehyde dehydrogenase (acetylating) (EC 1.2.1.10), encoded by NN54_RS01270.
- Acetyl-CoA + Carboxybiotin-carboxyl-carrier protein -> Holocarboxylase (biotin covalent bound to Lys residue of apoC) + Malonyl-CoA in the cytosol. Acetyl-CoA:carbon-dioxide ligase (ADP-forming) (EC 6.4.1.2), encoded by NN54_RS12740 and NN54_RS12735.
- Acetyl-CoA + phosphate <-> Acetyl phosphate + CoA in the cytosol. phosphotransacetylase (EC 2.3.1.8), encoded by NN54_RS10365.
- Acetate + ATP <-> Acetyl phosphate + ADP in the cytosol. acetate kinase (EC 2.7.2.1), encoded by NN54_RS12800.
- Acetyl phosphate + H2O -> Acetate + H+ + phosphate in the cytosol. acylphosphatase (2) (EC 3.6.1.7), encoded by NN54_RS03085.
- H2O + Pyruvate + Ubiquinone-8 -> Acetate + CO2 + Ubiquinol-8 in the cytosol. pyruvate oxidase (EC 1.2.2.2), encoded by NN54_RS08375 or NN54_RS08375.
- H+ + Pyruvate -> Acetaldehyde + CO2 in the cytosol. pyruvate decarboxylase (EC 4.1.1.1), encoded by NN54_RS01070.
- H2O + (R)-S-lactoylglutathionate(1-) -> Reduced glutathione + H+ + D-lactate in the cytosol. Hydroxyacylglutathione Hydrolase (EC 3.1.2.6), encoded by NN54_RS04165.
- 2 Ferricytochrome c + D-lactate -> 2 Ferrocytochrome C + 2 H+ + Pyruvate in the cytosol. D-Lactate dehydrogenase irreversible (EC 1.1.2.4, 1.1.2.5), encoded by NN54_RS08480 or NN54_RS08290.
- D-lactate + Ubiquinone-8 -> Pyruvate + Ubiquinol-8 in the cytosol. D-lactate dehydrogenase (EC 1.1.2.4), encoded by NN54_RS08480 or NN54_RS08290.
- H2O + (S)-lactaldehyde + NAD+ -> 2 H+ + L-lactate + NADH in the cytosol. Lactaldehyde Dehydrogenase (EC 1.2.1.22), encoded by NN54_RS01175.
- 2 Ferricytochrome c + L-lactate -> 2 Ferrocytochrome C + 2 H+ + Pyruvate in the cytosol. L-Lactate dehydrogenase, irreversible, encoded by NN54_RS08705 or NN54_RS00780.
- L-lactate + Ubiquinone-8 -> Pyruvate + Ubiquinol-8 in the cytosol. L-Lactate dehydrogenase (ubiquinone) (EC 1.1.2.3), encoded by NN54_RS08705 or NN54_RS00780.
- L-lactate + Menaquinone 8 -> Menaquinol 8 + Pyruvate in the cytosol. L-Lactate dehydrogenase (menaquinone) (EC 1.1.2.3), encoded by NN54_RS08705 or NN54_RS00780.
- L-malate + NADP+ -> CO2 + NADPH + Pyruvate in the cytosol. Malic Enzyme (NADP) (EC 1.1.1.40), encoded by NN54_RS12745.

Genes: NN54_RS11415, NN54_RS05615, NN54_RS01270, NN54_RS12740, NN54_RS12735, NN54_RS12800, NN54_RS01380, NN54_RS03085, NN54_RS03130, NN54_RS03125, NN54_RS10270, NN54_RS08055, NN54_RS08060, NN54_RS08065, NN54_RS08480, NN54_RS08290, NN54_RS04165, NN54_RS01175, NN54_RS08705, NN54_RS00780, NN54_RS12745, NN54_RS00875, NN54_RS00870, NN54_RS08375, NN54_RS10365, NN54_RS01070